AGORA2 Streptococcus agalactiae LMG 15095: Fatty acid biosynthesis
Organism: Streptococcus agalactiae LMG 15095
3 reactions and 1 gene.

- 3-Hydroxy-OPC4-CoA + NAD+ ⇌ 3-Oxo-OPC4-CoA + H+ + NADH in the cytosol. 3-Hydroxy-OPC4-CoA :NAD+ Oxidoreductase, encoded by SAG0091_RS111550.
- 3-Hydroxy-OPC6-CoA + NAD+ ⇌ 3-Oxo-OPC6-CoA + H+ + NADH in the cytosol. 3-Hydroxy-OPC6-CoA:NAD+ Oxidoreductase, encoded by SAG0091_RS111550.
- 3-Hydroxy-OPC8-CoA + NAD+ ⇌ 3-Oxo-OPC8-CoA + H+ + NADH in the cytosol. 3-Hydroxy-OPC8-CoA:NAD+ Oxidoreductase, encoded by SAG0091_RS111550.